Pathway: Teichoic acid biosynthesis - Acetobacter pasteurianus IFO 3283-01-42C
KEGG pathway apw00552
Organism: Acetobacter pasteurianus IFO 3283-01-42C (Prokaryotes > Bacteria > Alphaproteobacteria > Acetobacter)
The steps and any description are KEGG's general ones. This genome's genes are matched to them by orthology.
Class: Metabolism > Glycan biosynthesis and metabolism

[Reactions]
* di-trans,poly-cis-Undecaprenyl diphosphate => di-trans,poly-cis-Undecaprenyl phosphate. di-trans,poly-cis-Undecaprenyl diphosphate + H2O <=> di-trans,poly-cis-Undecaprenyl phosphate + Orthophosphate (R05627, EC 3.6.1.27). Catalysed by undecaprenyl-diphosphatase: APA42C_11380.
